Cardiolipin Biosynthesis CL(13:0/14:0/23:0/25:0) (SMP0303662)

Organism: Mus musculus
Category: Metabolite Pathway / Metabolic

Description
Cardiolipin (CL) is an important component of the inner mitochondrial membrane where it constitutes about 20% of the total lipid composition. It is essential for the optimal function of numerous enzymes that are involved in mitochondrial energy metabolism (Wikipedia). Cardiolipin biosynthesis occurs mainly in the mitochondria, but there also exists an alternative synthesis route for CDP-diacylglycerol that takes place in the endoplasmic reticulum. This second route may supplement this pathway. All membrane-localized enzymes are coloured dark green in the image. First, dihydroxyacetone phosphate (or glycerone phosphate) from glycolysis is used by the cytosolic enzyme glycerol-3-phosphate dehydrogenase [NAD(+)] to synthesize sn-glycerol 3-phosphate. Second, the mitochondrial outer membrane enzyme glycerol-3-phosphate acyltransferase esterifies an acyl-group to the sn-1 position of sn-glycerol 3-phosphate to form 1-acyl-sn-glycerol 3-phosphate (lysophosphatidic acid or LPA). Third, the enzyme 1-acyl-sn-glycerol-3-phosphate acyltransferase converts LPA into phosphatidic acid (PA or 1,2-diacyl-sn-glycerol 3-phosphate) by esterifying an acyl-group to the sn-2 position of the glycerol backbone. PA is then transferred to the inner mitochondrial membrane to continue cardiolipin synthesis. Fourth, magnesium-dependent phosphatidate cytidylyltransferase catalyzes the conversion of PA into CDP-diacylglycerol. Fifth, CDP-diacylglycerol--glycerol-3-phosphate 3-phosphatidyltransferase synthesizes phosphatidylglycerophosphate (PGP). Sixth, phosphatidylglycerophosphatase and protein-tyrosine phosphatase dephosphorylates PGP to form phosphatidylglycerol (PG). Last, cardiolipin synthase catalyzes the synthesis of cardiolipin by transferring a phosphatidyl group from a second CDP-diacylglycerol to PG. It requires a divalent metal cation cofactor.

References
PMID 3027100, PMID 3755721, PMID 3015943, PMID 1721057, PMID 16682971, PMID 16141072